Methylglyoxal Metabolism in an organism or community that the file does not name
Subsystem of universe_grampos (cdanielmachado/carveme), a genome-scale metabolic model of an organism or community that the file does not name. It holds 9 reactions.
The model file names no subsystems; reactions are grouped by the subsystem or pathway that their identifiers have in BiGG, VMH, KEGG or MetaCyc, so a group may be only a fragment of its pathway.

1. Aminoacetone:oxygen oxidoreductase(deaminating)(flavin-containing), EC 1.4.3.21, 1.4.3.4, 1.4.3.6
   Aminoacetone + H2O + O2 -> Hydrogen peroxide + Methylglyoxal + Ammonium  (cytosol)
   Rhea 28186, 28187; KEGG R02529; MetaNetX MNXR95149

2. Aldose reductase (methylglyoxal), EC 1.1.1.-
   H+ + Methylglyoxal + Nicotinamide adenine dinucleotide phosphate - reduced -> Acetol cytosol + Nicotinamide adenine dinucleotide phosphate  (cytosol)
   Rhea 27986, 27987; KEGG R02528; MetaNetX MNXR95788

3. Glyoxalase III, EC 4.2.1.130
   H2O + Methylglyoxal -> H+ + D-Lactate  (cytosol)
   Rhea 27754, 27755; KEGG R09796; MetaNetX MNXR100354

4. D-Lactaldehyde:NAD+ 1-oxidoreductase, EC 1.1.1.78, 1.1.1.79
   H+ + Methylglyoxal + Nicotinamide adenine dinucleotide - reduced -> D-Lactaldehyde + Nicotinamide adenine dinucleotide  (cytosol)
   Rhea 24528, 24529; KEGG R02527; MetaNetX MNXR101008

5. Lacaldehyde reductase (R-propane-1,2-diol forming), EC 1.1.1.77
   H+ + D-Lactaldehyde + Nicotinamide adenine dinucleotide - reduced <-> (R)-Propane-1,2-diol + Nicotinamide adenine dinucleotide  (cytosol)
   Rhea 23872, 23873; KEGG R03080; MetaNetX MNXR95713

6. L-Lactaldehyde:NADP+ 1-oxidoreductase, EC 1.1.1.283, 1.2.1.49
   H+ + Methylglyoxal + Nicotinamide adenine dinucleotide phosphate - reduced -> L-Lactaldehyde + Nicotinamide adenine dinucleotide phosphate  (cytosol)
   Rhea 21748, 21749; KEGG R02260; MetaNetX MNXR101010

7. Lactoylglutathione lyase, EC 4.4.1.5
   Reduced glutathione + Methylglyoxal -> (R)-S-Lactoylglutathione  (cytosol)
   Rhea 19069, 19070; KEGG R02530; MetaNetX MNXR100355

8. Hydroxyacylglutathione hydrolase, EC 3.1.2.6
   H2O + (R)-S-Lactoylglutathione -> Reduced glutathione + H+ + D-Lactate  (cytosol)
   Rhea 25245, 25246; KEGG R01736; MetaNetX MNXR100353

9. Methylglyoxal synthase, EC 4.2.3.3
   Dihydroxyacetone phosphate -> Methylglyoxal + Phosphate  (cytosol)
   Rhea 17937, 17938; KEGG R01016; MetaNetX MNXR101551